Histidine metabolism in Achromobacter insuavis
Subsystem of Achromobacter_insuavis_AXX-A_fna_assembly_RAST_fbamodel_SEED_model (opencobra/COBRA.papers), a genome-scale metabolic model of Achromobacter insuavis. It holds 16 reactions and 32 genes.
The model file names no subsystems; reactions are grouped by the subsystem or pathway that their identifiers have in BiGG, VMH, KEGG or MetaCyc, so a group may be only a fragment of its pathway.

1. 5-Amino-2-oxopentanoate:2-oxoglutarate aminotransferase, EC 2.6.1.9
   2-Oxoglutarate + L-histidinol-phosphate ⇌ L-Glutamate + imidazole acetol-phosphate  (cytosol_0)
   Genes: (Achromobacter_insuavis_AXX-A.fna_assembly.RAST.CDS.2328 or Achromobacter_insuavis_AXX-A.fna_assembly.RAST.CDS.4054) and Achromobacter_insuavis_AXX-A.fna_assembly.RAST.CDS.3664

2. N-Formyl-L-glutamate amidohydrolase, EC 3.5.1.68
   H2O + N-Formyl-L-glutamate ⇌ L-Glutamate + Formate  (cytosol_0)
   Genes: Achromobacter_insuavis_AXX-A.fna_assembly.RAST.CDS.4371

3. N-Formimino-L-glutamate formiminohydrolase, EC 3.5.3.8
   L-Glutamate + Formamide → H2O + N-Formimino-L-glutamate  (cytosol_0)
   Genes: Achromobacter_insuavis_AXX-A.fna_assembly.RAST.CDS.5420

4. 1 5 phospho D ribosyl ATP diphosphate phospho alpha D ribosyl transferase, EC 2.4.2.17
   ATP + PRPP → PPi + H+ + Phosphoribosyl-ATP  (cytosol_0)
   Genes: Achromobacter_insuavis_AXX-A.fna_assembly.RAST.CDS.2330 or Achromobacter_insuavis_AXX-A.fna_assembly.RAST.CDS.4059

5. Phosphoribosyl-ATP pyrophosphohydrolase, EC 3.6.1.31
   H2O + Phosphoribosyl-ATP → PPi + 2 H+ + Phosphoribosyl-AMP  (cytosol_0)
   Genes: Achromobacter_insuavis_AXX-A.fna_assembly.RAST.CDS.2322 and (Achromobacter_insuavis_AXX-A.fna_assembly.RAST.CDS.2323 or Achromobacter_insuavis_AXX-A.fna_assembly.RAST.CDS.314)

6. 1-(5-phospho-D-ribosyl)-AMP 1,6-hydrolase, EC 3.5.4.19
   H2O + Phosphoribosyl-AMP ⇌ phosphoribosylformiminoaicar-phosphate  (cytosol_0)
   Genes: (Achromobacter_insuavis_AXX-A.fna_assembly.RAST.CDS.314 or Achromobacter_insuavis_AXX-A.fna_assembly.RAST.CDS.2323) and Achromobacter_insuavis_AXX-A.fna_assembly.RAST.CDS.2322

7. N 5 Phospho D ribosylformimino 5 amino 1 5 phospho D ribosyl 4 imidazolecarboxamide ketol isomerase, EC 5.3.1.16
   H+ + phosphoribosylformiminoaicar-phosphate ⇌ phosphoribulosylformimino-AICAR-phosphate  (cytosol_0)
   Genes: Achromobacter_insuavis_AXX-A.fna_assembly.RAST.CDS.2325

8. Imidazole-glycerol-3-phosphate synthase, EC 2.4.2.-, 4.1.3.-, 4.3.2.10
   L-Glutamine + phosphoribulosylformimino-AICAR-phosphate → L-Glutamate + 2 H+ + D-erythro-imidazol-glycerol-phosphate + AICAR  (cytosol_0)
   Genes: Achromobacter_insuavis_AXX-A.fna_assembly.RAST.CDS.2324 and (Achromobacter_insuavis_AXX-A.fna_assembly.RAST.CDS.2326 or Achromobacter_insuavis_AXX-A.fna_assembly.RAST.CDS.1897)

9. D-erythro-1-(Imidazol-4-yl)glycerol 3-phosphate hydro-lyase, EC 4.2.1.19
   D-erythro-imidazol-glycerol-phosphate → H2O + imidazole acetol-phosphate  (cytosol_0)
   Genes: Achromobacter_insuavis_AXX-A.fna_assembly.RAST.CDS.2327

10. L-Histidinol-phosphate phosphohydrolase, EC 3.1.3.15
   H2O + L-histidinol-phosphate → Phosphate + L-Histidinol  (cytosol_0)
   Genes: Achromobacter_insuavis_AXX-A.fna_assembly.RAST.CDS.2071 or Achromobacter_insuavis_AXX-A.fna_assembly.RAST.CDS.3051

11. L-Histidinol:NAD+ oxidoreductase, EC 1.1.1.23
   NAD + L-Histidinol ⇌ NADH + H+ + L-Histidinal  (cytosol_0)
   Genes: Achromobacter_insuavis_AXX-A.fna_assembly.RAST.CDS.2329

12. L-Histidinal:NAD+ oxidoreductase, EC 1.1.1.23
   H2O + NAD + L-Histidinal → NADH + 2 H+ + L-Histidine  (cytosol_0)
   Genes: Achromobacter_insuavis_AXX-A.fna_assembly.RAST.CDS.2329

13. L histidine ammonia lyase urocanate forming, EC 4.3.1.3
   L-Histidine → NH3 + Urocanate  (cytosol_0)
   Genes: Achromobacter_insuavis_AXX-A.fna_assembly.RAST.CDS.1425 or Achromobacter_insuavis_AXX-A.fna_assembly.RAST.CDS.2429 or Achromobacter_insuavis_AXX-A.fna_assembly.RAST.CDS.4799 or Achromobacter_insuavis_AXX-A.fna_assembly.RAST.CDS.1670

14. 4,5-Dihydro-4-oxo-5-imidazolepropanoate hydro-lyase, EC 4.2.1.49
   H+ + 4-Imidazolone-5-propanoate ⇌ H2O + Urocanate  (cytosol_0)
   Genes: Achromobacter_insuavis_AXX-A.fna_assembly.RAST.CDS.2427 or Achromobacter_insuavis_AXX-A.fna_assembly.RAST.CDS.1428

15. 4-imidazolone-5-propanoate amidohydrolase, EC 3.5.2.7
   H2O + H+ + 4-Imidazolone-5-propanoate → N-Formimino-L-glutamate  (cytosol_0)
   Genes: Achromobacter_insuavis_AXX-A.fna_assembly.RAST.CDS.2430

16. Imidazole acetaldehyde:NAD+ oxidoreductase, EC 1.2.1.3
   H2O + NAD + Imidazole acetaldehyde → NADH + 2 H+ + 4-Imidazoleacetate  (cytosol_0)
   Genes: Achromobacter_insuavis_AXX-A.fna_assembly.RAST.CDS.1487 or Achromobacter_insuavis_AXX-A.fna_assembly.RAST.CDS.4119 or Achromobacter_insuavis_AXX-A.fna_assembly.RAST.CDS.1246 or Achromobacter_insuavis_AXX-A.fna_assembly.RAST.CDS.2498 or Achromobacter_insuavis_AXX-A.fna_assembly.RAST.CDS.5140 or Achromobacter_insuavis_AXX-A.fna_assembly.RAST.CDS.2069 or Achromobacter_insuavis_AXX-A.fna_assembly.RAST.CDS.4403